Phosphatidylcholine Biosynthesis PC(18:4(6Z,9Z,12Z,15Z)/18:3(6Z,9Z,12Z)) (SMP0131022)

Organism: Mus musculus
Category: Metabolite Pathway / Metabolic

Description
Phosphatidylcholines (PC) are a class of phospholipids that incorporate a phosphocholine headgroup into a diacylglycerol backbone. They are the most abundant phospholipid in eukaryotic cell membranes and has both structural and signalling roles. In eukaryotes, there exist two phosphatidylcholine biosynthesis pathways: the Kennedy pathway and the methylation pathway. The Kennedy pathway begins with the direct phosphorylation of free choline into phosphocholine followed by conversion into CDP-choline and subsequently phosphatidylcholine. It is the major synthesis route in animals. The methylation pathway involves the 3 successive methylations of phosphatidylethanolamine to form phosphatidylcholine. The first reaction of the Kennedy pathway involves the cytosol-localized enzyme choline/ethanolamine kinase catalyzing the conversion of choline into phosphocholine. Second, choline-phosphate cytidylyltransferase, localized to the endoplasmic reticulum membrane, catalyzes the conversion of phosphocholine to CDP-choline. Last, choline/ethanolaminephosphotransferase catalyzes phosphatidylcholine biosynthesis from CDP-choline. It requires either magnesium or manganese ions as cofactors. A parallel Kennedy pathway forms phosphatidylethanolamine from ethanolamine - the only difference being a different enzyme, ethanolamine-phosphate cytidylyltransferase, catalyzing the second step. Phosphatidylethanolamine is also synthesized from phosphatidylserine in the mitochondrial membrane by phosphatidylserine decarboxylase. Phosphatidylethanolamine funnels into the methylation pathway in which phosphatidylethanolamine N-methyltransferase (PEMT) then catalyzes three sequential N-methylation steps to convert phosphatidylethanolamine to phosphatidylcholine. PEMT uses S-adenosyl-L-methionine as a methyl donor.

Reactions among these elements
1. Ethanolamine + Adenosine triphosphate => O-Phosphoethanolamine + Adenosine diphosphate + Hydrogen Ion; catalysed by Choline/ethanolamine kinase (Chka)
2. Cytidine triphosphate + O-Phosphoethanolamine => Pyrophosphate + CDP-ethanolamine; catalysed by Ethanolamine-phosphate cytidylyltransferase (Pcyt2)
3. CDP-ethanolamine + DG(18:4(6Z,9Z,12Z,15Z)/18:3(6Z,9Z,12Z)/0:0) => Cytidine monophosphate + PE(18:4(6Z,9Z,12Z,15Z)/18:3(6Z,9Z,12Z)); catalysed by Choline/ethanolaminephosphotransferase
4. S-Adenosylmethionine + PE(18:4(6Z,9Z,12Z,15Z)/18:3(6Z,9Z,12Z)) => S-Adenosylhomocysteine + PE-NMe(18:4(6Z,9Z,12Z,15Z)/18:3(6Z,9Z,12Z)); catalysed by Phosphatidylethanolamine N-methyltransferase
5. PE-NMe(18:4(6Z,9Z,12Z,15Z)/18:3(6Z,9Z,12Z)) + S-Adenosylmethionine => PE-NMe2(18:4(6Z,9Z,12Z,15Z)/18:3(6Z,9Z,12Z)) + S-Adenosylhomocysteine; catalysed by Phosphatidylethanolamine N-methyltransferase
6. S-Adenosylmethionine + PE-NMe2(18:4(6Z,9Z,12Z,15Z)/18:3(6Z,9Z,12Z)) => S-Adenosylhomocysteine + PC(18:4(6Z,9Z,12Z,15Z)/18:3(6Z,9Z,12Z)); catalysed by Phosphatidylethanolamine N-methyltransferase
7. Choline + Adenosine triphosphate => Phosphorylcholine + Adenosine diphosphate; catalysed by Choline/ethanolamine kinase (Chka)
8. Phosphorylcholine + Cytidine triphosphate + Hydrogen Ion => CDP-Choline + Pyrophosphate; catalysed by Choline-phosphate cytidylyltransferase (Pcyt1a)
9. CDP-Choline + DG(18:4(6Z,9Z,12Z,15Z)/18:3(6Z,9Z,12Z)/0:0) => Cytidine monophosphate + Hydrogen Ion + PC(18:4(6Z,9Z,12Z,15Z)/18:3(6Z,9Z,12Z)); catalysed by Choline/ethanolaminephosphotransferase
10. PS(18:4(6Z,9Z,12Z,15Z)/18:3(6Z,9Z,12Z)) => PE(18:4(6Z,9Z,12Z,15Z)/18:3(6Z,9Z,12Z)) + Carbon dioxide; catalysed by Phosphatidylserine decarboxylase

Proteins
Ethanolamine-phosphate cytidylyltransferase (Pcyt2, Q922E4); Phosphatidylethanolamine N-methyltransferase (Pemt, Q61907); Phosphatidylethanolamine N-methyltransferase (Pemt, Q8R0I1); Choline-phosphate cytidylyltransferase; Choline/ethanolamine kinase; Choline/EthanolaminePhosphoTransferase

Genes in the diagram
Chka, Cept1

Metabolites
Adenosine diphosphate; Adenosine triphosphate; Carbon dioxide; CDP-Choline; CDP-ethanolamine; Choline; Cytidine monophosphate; Cytidine triphosphate; DG(18:4(6Z,9Z,12Z,15Z)/18:3(6Z,9Z,12Z)/0:0); Ethanolamine; Hydrogen Ion; O-Phosphoethanolamine; PC(18:4(6Z,9Z,12Z,15Z)/18:3(6Z,9Z,12Z)); PE(18:4(6Z,9Z,12Z,15Z)/18:3(6Z,9Z,12Z)); PE-NMe(18:4(6Z,9Z,12Z,15Z)/18:3(6Z,9Z,12Z)); PE-NMe2(18:4(6Z,9Z,12Z,15Z)/18:3(6Z,9Z,12Z)); Phosphorylcholine; PS(18:4(6Z,9Z,12Z,15Z)/18:3(6Z,9Z,12Z)); Pyrophosphate; S-Adenosylhomocysteine; S-Adenosylmethionine

References
PMID 8307580, PMID 7918629, PMID 9148929, PMID 15489334, PMID 21183079, PMID 9714798, PMID 10706593, PMID 19468303